# Cardiolipin Biosynthesis CL(14:1(9Z)/15:1(11Z)/15:1(11Z)/28:0) (PW010831)

Organism: Saccharomyces cerevisiae S288C
Source: YMDB

## Reactions of these enzymes among the pathway's metabolites
1. PA(14:1(9Z)/15:1(11Z)) + Hydrogen Ion + Cytidine triphosphate => Pyrophosphate + CDP-DG(14:1(9Z)/15:1(11Z)); enzyme: Phosphatidate cytidylyltransferase (CDS1), Phosphatidate cytidylyltransferase, mitochondrial (TAM41)
2. CDP-DG(14:1(9Z)/15:1(11Z)) + Glycerol 3-phosphate => PGP(16:0/16:0) + Hydrogen Ion + Cytidine monophosphate; enzyme: CDP-diacylglycerol--glycerol-3-phosphate 3-phosphatidyltransferase (PGS1)
3. PGP(16:0/16:0) + water => phosphate + PG(16:0/16:0); enzyme: Phosphatidylglycerophosphatase GEP4, mitochondrial (GEP4)
4. PG(16:0/16:0) + CDP-DG(15:1(11Z)/28:0) => Cytidine monophosphate + Hydrogen Ion + CL(14:1(9Z)/15:1(11Z)/15:1(11Z)/28:0); enzyme: Cardiolipin synthase (CRD1)
5. CL(14:1(9Z)/15:1(11Z)/15:1(11Z)/28:0) => 1-MLCL(0:0/16:0/16:0/16:0); enzyme: Cld1p (N1P9W4)
6. 2-MLCL(16:0/16:0/16:0/0:0) => CL(14:1(9Z)/15:1(11Z)/15:1(11Z)/28:0); enzyme: Taz1p (N1NWI7)

## Proteins
Probable 1-acyl-sn-glycerol-3-phosphate acyltransferase (SLC1, YDL052C, P33333); Glycerol-3-phosphate O-acyltransferase 1 (GPT1, YBL011W, P32784); Glycerol-3-phosphate O-acyltransferase 2 (GPT2, YKR067W, P36148); Lysophospholipid acyltransferase (ALE1, YOR175C, Q08548); CDP-diacylglycerol--glycerol-3-phosphate 3-phosphatidyltransferase (PGS1, YCL004W, P25578); Phosphatidate cytidylyltransferase (CDS1, YBR029C, P38221); Cardiolipin synthase (CRD1, YDL142C, Q07560); Lipase 5 (TGL5, YOR081C, Q12043); Lipase 4 (TGL4, YKR089C, P36165); Phosphatidylglycerophosphatase GEP4, mitochondrial (GEP4, YHR100C, P38812); Taz1p (N1NWI7); Cld1p (N1P9W4); Mitochondrial distribution and morphology protein 35 (MDM35, YKL053C-A, O60200); Mitochondrial distribution and morphology protein 10 (MDM10, YAL010C, P18409); Maintenance of mitochondrial morphology protein 1 (MMM1, YLL006W, P41800); Mitochondrial distribution and morphology protein 34 (MDM34, YGL219C, P53083); Phosphatidate cytidylyltransferase, mitochondrial (TAM41, YGR046W, P53230); Protein UPS1, mitochondrial (UPS1, YLR193C, Q05776); Lysophosphatidic acid:oleoyl-CoA acyltransferase 1 (LOA1, YPR139C, Q06508); Mitochondrial distribution and morphology protein 12 (MDM12, YOL009C, Q92328)

## Metabolites
Coenzyme A; Glycerol 3-phosphate; Pyrophosphate; LPA(16:0/0:0); Cytidine triphosphate; Palmityl-CoA; Dihydroxyacetone phosphate; Cytidine monophosphate; NADPH; NADP; hexadec-2-enoyl-CoA; palmitoyl-CoA; hydron; water; phosphate; PA(16:0/16:1(9Z)); CL(14:1(9Z)/15:1(11Z)/15:1(11Z)/28:0); 1-MLCL(0:0/16:0/16:0/16:0); 2-MLCL(16:0/16:0/16:0/0:0); CDP-DG(14:1(9Z)/15:1(11Z)); CDP-DG(15:1(11Z)/28:0); PA(14:1(9Z)/15:1(11Z)); PGP(16:0/16:0); PG(16:0/16:0); Glycerone phosphate